# Nitrogen cycle - Taylorella equigenitalis ATCC 35865
KEGG pathway tea01310
Organism: Taylorella equigenitalis ATCC 35865 (Prokaryotes > Bacteria > Betaproteobacteria > Taylorella)
Projected from a reference pathway through KEGG orthologs, so not all of it need apply to this organism.
Class: Pathway map

Reactions
* Nitrite => Nitric oxide. Nitric oxide + H2O + Ferricytochrome c <=> Nitrite + Ferrocytochrome c + H+ (R00783, EC 1.7.2.1). Catalysed by nitrite reductase (NO-forming): nirK2 (KUI_1530).
* Nitrite => Nitric oxide. Nitric oxide + H2O + Oxidized azurin <=> Nitrite + Reduced azurin + H+ (R00785, EC 1.7.2.1). Catalysed by nitrite reductase (NO-forming): nirK2.
